Pathway: Homologous recombination - Glaesserella parasuis SH03
KEGG pathway hpas03440
Organism: Glaesserella parasuis SH03 (Prokaryotes > Bacteria > other Gammaproteobacteria > Glaesserella)
Derived from the reference map by orthology, which does not show that the pathway is active here.
Class: Genetic Information Processing > Replication and repair

Homologous recombination (HR) is essential for the accurate repair of DNA double-strand breaks (DSBs), potentially lethal lesions. HR takes place in the late S-G2 phase of the cell cycle and involves the generation of a single-stranded region of DNA, followed by strand invasion, formation of a Holliday junction, DNA synthesis using the intact strand as a template, branch migration and resolution. It is investigated that RecA/Rad51 family proteins play a central role. The breast cancer susceptibility protein Brca2 and the RecQ helicase BLM (Bloom syndrome mutated) are tumor suppressors that maintain genome integrity, at least in part, through HR.

Genes:
* JL26_04695: ssDNA exonuclease RecJ [K07462; EC 3.1.-.-]
* JL26_01105: single-stranded DNA-binding protein [K03111]
* JL26_00210: single-stranded DNA-binding protein [K03111]
* JL26_04175: single-stranded DNA-binding protein [K03111]
* recF (JL26_08885): recombination protein F [K03629]
* recO (JL26_05400): DNA repair protein RecO [K03584]
* recR (JL26_00690): recombination protein RecR [K06187]
* JL26_11440: recombinase RecA [K03553]
* JL26_05125: DNA polymerase I [K02335; EC 2.7.7.7]
* JL26_07340: Holliday junction ATP-dependent DNA helicase RuvA [K03550]
* ruvB (JL26_01815): ATP-dependent DNA helicase RuvB [K03551; EC 5.6.2.4]
* ruvC (JL26_01555): Holliday junction resolvase [K01159; EC 3.1.21.10]
* JL26_09355: ATP-dependent DNA helicase RecG [K03655; EC 5.6.2.4]
* JL26_01945: ATP-dependent DNA helicase RecG [K03655; EC 5.6.2.4]
* JL26_09690: exodeoxyribonuclease V subunit beta [K03582; EC 3.1.11.5]
* JL26_10150: exodeoxyribonuclease V subunit gamma [K03583; EC 3.1.11.5]
* JL26_06730: exodeoxyribonuclease V subunit alpha [K03581; EC 3.1.11.5]
* dnaE (JL26_08760): DNA polymerase III subunit alpha [K02337; EC 2.7.7.7]
* JL26_09305: DNA polymerase III subunit beta [K02338; EC 2.7.7.7]
* JL26_01600: DNA polymerase III subunit delta [K02340; EC 2.7.7.7]
* JL26_10185: DNA polymerase III subunit delta' [K02341; EC 2.7.7.7]
* JL26_02010: DNA polymerase III subunit epsilon [K02342; EC 2.7.7.7]
* JL26_09940: DNA polymerase III subunit chi [K02339; EC 2.7.7.7]
* JL26_07765: DNA polymerase III subunit psi [K02344; EC 2.7.7.7]
* JL26_11095: primosomal protein N' [K04066; EC 5.6.2.4]
* JL26_00550: primosomal replication protein N [K02686]
